One subsystem of SRR9220012.asm1 (Gibbons-Lab/2021_microbiome_course_data), a genome-scale metabolic model of an organism or community that the file does not name: 31 reactions and 35 genes.
The model file names no subsystems; reactions are grouped by the subsystem or pathway that their identifiers have in BiGG, VMH, KEGG or MetaCyc, so a group may be only a fragment of its pathway.

1. Phosphoribosylaminoimidazole carboxylase (mutase rxn), EC 5.4.99.18
   5-amino-1-(5-phospho-D-ribosyl)imidazole-4-carboxylate <=> 5-phosphoribosyl-5-carboxyaminoimidazole  (cytosol)
   Genes: k141_1_166

2. Aminoimidazole riboside kinase
   Aminoimidazole-riboside + ATP => ADP + 5-amino-1-(5-phospho-D-ribosyl)imidazole + 3 H+  (cytosol)
   Genes: k141_21_35

3. Phosphoribosylaminoimidazole carboxylase, EC 6.3.4.18
   5-amino-1-(5-phospho-D-ribosyl)imidazole + ATP + Bicarbonate => 5-phosphoribosyl-5-carboxyaminoimidazole + ADP + H+ + Phosphate  (cytosol)
   Genes: k141_1_165

4. Aspartate carbamoyltransferase, EC 2.1.3.2
   L-Aspartate + Carbamoyl phosphate => N-Carbamoyl-L-aspartate + H+ + Phosphate  (cytosol)
   Genes: k141_16_15 or k141_16_209 or (k141_16_14 and k141_16_15)

5. Dihydroorotase, EC 3.5.2.3
   (S)-Dihydroorotate + H2O <=> N-Carbamoyl-L-aspartate + H+  (cytosol)
   Genes: k141_103_89 or k141_16_15 or k141_16_88 or k141_1_155

6. CTP synthase (glutamine), EC 6.3.4.2
   ATP + L-Glutamine + H2O + UTP => ADP + CTP + L-Glutamate + 2 H+ + Phosphate  (cytosol)
   Genes: k141_20_127

7. Dihydoorotic acid dehydrogenase (quinone8)
   (S)-Dihydroorotate + Ubiquinone-8 => Orotate + Ubiquinol-8  (cytosol)
   Genes: k141_35_70

8. Orotate phosphoribosyltransferase, EC 2.4.2.10
   Orotidine 5'-phosphate + Diphosphate <=> Orotate + 5-Phospho-alpha-D-ribose 1-diphosphate  (cytosol)
   Genes: k141_100_46

9. Glutamine phosphoribosyldiphosphate amidotransferase, EC 2.4.2.14
   L-Glutamine + H2O + 5-Phospho-alpha-D-ribose 1-diphosphate => L-Glutamate + Diphosphate + 5-Phospho-beta-D-ribosylamine  (cytosol)
   Genes: k141_21_71

10. Phosphoribosylglycinamide synthase, EC 6.3.4.13
   ATP + Glycine + 5-Phospho-beta-D-ribosylamine <=> ADP + N1-(5-Phospho-D-ribosyl)glycinamide + H+ + Phosphate  (cytosol)
   Genes: k141_73_2

11. Phosphoribosylglycinamide formyltransferase, EC 2.1.2.2
   10-Formyltetrahydrofolate + N1-(5-Phospho-D-ribosyl)glycinamide <=> N2-Formyl-N1-(5-phospho-D-ribosyl)glycinamide + H+ + 5,6,7,8-Tetrahydrofolate  (cytosol)
   Genes: k141_42_120 or k141_45_82 or k141_73_2

12. Phosphoribosylformylglycinamidine synthase, EC 6.3.5.3
   ATP + N2-Formyl-N1-(5-phospho-D-ribosyl)glycinamide + L-Glutamine + H2O => ADP + 2-(Formamido)-N1-(5-phospho-D-ribosyl)acetamidine + L-Glutamate + 2 H+ + Phosphate  (cytosol)
   Genes: k141_45_21

13. Phosphoribosylaminoimidazole synthase, EC 6.3.3.1
   ATP + 2-(Formamido)-N1-(5-phospho-D-ribosyl)acetamidine => ADP + 5-amino-1-(5-phospho-D-ribosyl)imidazole + H+ + Phosphate  (cytosol)
   Genes: k141_45_83 or k141_73_2

14. Phosphoribosylaminoimidazolecarboxamide formyltransferase, EC 2.1.2.3
   10-Formyltetrahydrofolate + 5-Amino-1-(5-Phospho-D-ribosyl)imidazole-4-carboxamide <=> 5-Formamido-1-(5-phospho-D-ribosyl)imidazole-4-carboxamide + 5,6,7,8-Tetrahydrofolate  (cytosol)
   Genes: k141_73_1

15. IMP cyclohydrolase, EC 2.1.2.3, 3.5.4.10
   H2O + IMP <=> 5-Formamido-1-(5-phospho-D-ribosyl)imidazole-4-carboxamide  (cytosol)
   Genes: k141_73_1

16. GAR transformylase-T, EC 2.1.2.-
   ATP + Formate + N1-(5-Phospho-D-ribosyl)glycinamide => ADP + N2-Formyl-N1-(5-phospho-D-ribosyl)glycinamide + H+ + Phosphate  (cytosol)
   Genes: k141_42_120 or k141_45_82

17. Dihydroorotic acid (menaquinone-8)
   (S)-Dihydroorotate + Menaquinone 8 => Menaquinol 8 + Orotate  (cytosol)
   Genes: k141_35_70

18. Dihydoorotic acid dehydrogenase  irreversible, EC 1.3.99.11
   (S)-Dihydroorotate + O2 => Hydrogen peroxide + Orotate  (cytosol)
   Genes: k141_35_70 or k141_59_104

19. Orotidine-5'-phosphate decarboxylase, EC 4.1.1.23
   H+ + Orotidine 5'-phosphate => CO2 + UMP  (cytosol)
   Genes: k141_100_46 or k141_23_118

20. Phosphoribosylaminoimidazolesuccinocarboxamide synthase, EC 6.3.2.6
   5-amino-1-(5-phospho-D-ribosyl)imidazole-4-carboxylate + L-Aspartate + ATP => (S)-2-[5-Amino-1-(5-phospho-D-ribosyl)imidazole-4-carboxamido]succinate + ADP + H+ + Phosphate  (cytosol)
   Genes: k141_45_106

21. Adenylosuccinate lyase, EC 4.3.2.2
   (S)-2-[5-Amino-1-(5-phospho-D-ribosyl)imidazole-4-carboxamido]succinate <=> 5-Amino-1-(5-Phospho-D-ribosyl)imidazole-4-carboxamide + Fumarate  (cytosol)
   Genes: k141_103_18

22. Adenylsuccinate lyase, EC 4.3.2.2
   N6-(1,2-Dicarboxyethyl)-AMP <=> AMP + Fumarate  (cytosol)
   Genes: k141_103_18

23. Fumarate dependent DHORD, EC 1.3.98.1
   (S)-Dihydroorotate + Fumarate => Orotate + Succinate  (cytosol)
   Genes: k141_35_70

24. Pseudouridine kinase
   ATP + Pseudouridine => ADP + H+ + Pseudouridine 5 phosphate  (cytosol)
   Genes: k141_59_85

25. YUMP synthetase
   Alpha-D-Ribose 5-phosphate + Uracil <=> H2O + Pseudouridine 5 phosphate  (cytosol)
   Genes: k141_16_233 or k141_54_100 or k141_59_86 or (k141_23_104 and k141_37_54 and k141_59_67)

26. Adenylosuccinate synthase, EC 6.3.4.4
   L-Aspartate + GTP + IMP => N6-(1,2-Dicarboxyethyl)-AMP + GDP + 2 H+ + Phosphate  (cytosol)
   Genes: k141_52_171

27. Guanylate kinase  GMPdATP, EC 2.7.4.8
   DATP + GMP <=> DADP + GDP  (cytosol)
   Genes: k141_100_20

28. GMP reductase, EC 1.7.1.7
   GMP + 2 H+ + NADPH => IMP + NADP+ + Ammonium  (cytosol)
   Genes: k141_16_277

29. IMP dehydrogenase, EC 1.1.1.205
   H2O + IMP + NAD+ => H+ + NADH + Xanthosine 5'-phosphate  (cytosol)
   Genes: k141_45_73

30. GMP synthase, EC 6.3.5.2
   ATP + Ammonium + Xanthosine 5'-phosphate => AMP + GMP + 2 H+ + Diphosphate  (cytosol)
   Genes: k141_45_74

31. GMP synthase, EC 6.3.5.2
   ATP + L-Glutamine + H2O + Xanthosine 5'-phosphate => AMP + L-Glutamate + GMP + 2 H+ + Diphosphate  (cytosol)
   Genes: k141_45_74

Subsystem: Purine and Pyrimidine Biosynthesis